Chloroalkane and chloroalkene degradation - Prochlorococcus marinus MIT 9211
KEGG pathway pmj00625
Organism: Prochlorococcus marinus MIT 9211 (Prokaryotes > Bacteria > Cyanobacteriota > Prochlorococcus)
Projected from a reference pathway through KEGG orthologs, so not all of it need apply to this organism.
Class: Metabolism > Xenobiotics biodegradation and metabolism

[Reactions]
- Chloroacetaldehyde => Chloroacetic acid. Chloroacetaldehyde + NAD+ + H2O <=> Chloroacetic acid + NADH + H+ (R05286, EC 1.2.1.3). Catalysed by aldehyde dehydrogenase (NAD+): P9211_03681.
- trans-3-Chloroallyl aldehyde => trans-3-Chloroacrylic acid. trans-3-Chloroallyl aldehyde + H2O <=> trans-3-Chloroacrylic acid + 2 H+ (R05237, EC 1.2.1.3). Catalysed by aldehyde dehydrogenase (NAD+): P9211_03681.
- cis-3-Chloroallyl aldehyde => cis-3-Chloroacrylic acid. cis-3-Chloroallyl aldehyde + H2O <=> cis-3-Chloroacrylic acid + 2 H+ (R05238, EC 1.2.1.3). Catalysed by aldehyde dehydrogenase (NAD+): P9211_03681.
